585531.7 (emmamglass/ProbioticsAndWomensHealth): Nitrotoluene degradation
Organism: Aeromicrobium marinum DSM 15272
3 reactions and 2 genes.
The model file names no subsystems; reactions are grouped by the subsystem or pathway that their identifiers have in BiGG, VMH, KEGG or MetaCyc, so a group may be only a fragment of its pathway.
Gene identifiers with a prefix, such as pmeg:FNZ07_14645, appear to be sequence matches in KEGG and can belong to other species.

reaction | equation | compartment | EC | gene rule | PMID
rxn07804_c: rxn07804 | Trinitrotoluene + 2 NADPH + 2 H+ <-> 4-Hydroxylamino-2,6-dinitrotoluene + H2O + 2 NADP | cytosol | 1.-.-.- | pmeg:FNZ07_14645 or aez:C3E78_04450 | -
rxn07807_c: rxn07807 | 2 NADH + 2 H+ + Trinitrotoluene <-> H2O + 2 NAD + 4-Hydroxylamino-2,6-dinitrotoluene | cytosol | 1.-.-.- | pmeg:FNZ07_14645 or aez:C3E78_04450 | -
rxn07832_c: rxn07832 | 2 NADH + 2 H+ + Trinitrotoluene <-> 2-Hydroxylamino-4,6-dinitrotoluene + H2O + 2 NAD | cytosol | 1.-.-.- | pmeg:FNZ07_14645 or aez:C3E78_04450 | -

Genes: pmeg:FNZ07_14645, aez:C3E78_04450